KBase model GCF_000503895.1: Lipopolysaccharide biosynthesis
Organism: Hyphomicrobium nitrativorans NL23
18 reactions and 9 genes.
The model file names no subsystems; reactions are grouped by the subsystem or pathway that their identifiers have in BiGG, VMH, KEGG or MetaCyc, so a group may be only a fragment of its pathway.

1. phosphoenolpyruvate:D-arabinose-5-phosphate C-(1-carboxyvinyl)transferase (phosphate-hydrolysing, 2-carboxy-2-oxoethyl-forming), EC 2.5.1.55, 4.1.2.16
   H2O + Phosphoenolpyruvate + D-Arabinose5-phosphate -> Phosphate + 3-Deoxy-D-manno-octulosonate8-phosphate  (cytosol)
   Genes: W911_RS10810

2. 3-Deoxy-D-manno-octulosonate-8-phosphate 8-phosphohydrolase, EC 3.1.3.45
   H2O + 3-Deoxy-D-manno-octulosonate8-phosphate -> Phosphate + KDO  (cytosol)

3. CTP:3-deoxy-D-manno-octulosonate cytidylyltransferase, EC 2.7.7.38
   CTP + KDO -> PPi + H+ + CMP-KDO  (cytosol)
   Genes: W911_RS05155

4. CMP-3-deoxy-D-manno-oct-2-ulosonate:(KDO)-lipid IVA 3-deoxy-D-manno-oct-2-ulosonate transferase, EC 2.4.99.13
   CMP-KDO + KDO-lipid IV(A) <-> CMP + H+ + kdo2-lipid iva  (cytosol)
   Genes: W911_RS10415

5. Endotoxin Synthesis (lauroyl transferase), EC 2.3.1.-, 2.3.1.241
   kdo2-lipid iva + Dodecanoyl-ACP -> Lauroyl-KDO2-lipid IV(A) + ACP  (cytosol)
   Genes: W911_RS13515

6. Endotoxin Synthesis (myristoyl transferase), EC 2.3.1.-
   Lauroyl-KDO2-lipid IV(A) + Myristoyl-ACP -> kdo2-lipid a + ACP  (cytosol)

7. CMP-3-deoxy-D-manno-oct-2-ulosonate:lipid IVA 3-deoxy-D-manno-oct-2-ulosonate transferase, EC 2.4.99.12
   CMP-KDO + Lipid IV(A) <-> CMP + H+ + KDO-lipid IV(A)  (cytosol)
   Genes: W911_RS10415

8. (R)-3-Hydroxytetradecanoly-[acyl-carrier-protein]:UDP-N-acetyl-glucosamine 3-O-(3-hydroxytetradecanoyl)transferase, EC 2.3.1.129
   UDP-N-acetylglucosamine + H+ + HMA -> UDP-3-O-(beta-hydroxymyristoyl)-N-acetylglucosamine + ACP  (cytosol)
   Genes: W911_RS13300

9. UDP-3-O-[(3R)-3-hydroxymyristoyl]-N-acetylglucosamine amidohydrolase, EC 3.5.1.108
   H2O + UDP-3-O-(beta-hydroxymyristoyl)-N-acetylglucosamine <-> Acetate + UDP-3-O-(beta-hydroxymyristoyl)-D-glucosamine  (cytosol)
   Genes: W911_RS15910

10. (3R)-3-hydroxymyristoyl-[acyl-carrier protein]:UDP-3-O-[(3R)-3-hydroxymyristoyl]-alpha-D-glucosamine N-acetyltransferase, EC 2.3.1.191
   UDP-3-O-(beta-hydroxymyristoyl)-D-glucosamine + HMA -> UDP-2,3-bis(3-hydroxytetradecanoyl)glucosamine + ACP  (cytosol)
   Genes: W911_RS13290

11. UDP-2,3-bis(3-hydroxytetradecanoyl)glucosamine:2,3-bis-(3-hydroxytetradecanoyl)-alpha-D-glucosaminyl-1-phosphate 2,3-bis(3-hydroxytetradecanoyl)-glucosaminyltransferase, EC 2.4.1.182
   UDP-2,3-bis(3-hydroxytetradecanoyl)glucosamine + Lipid X <-> UDP + Lipid A disaccharide  (cytosol)
   Genes: W911_RS10880

12. ATP:2,3,2',3'-tetrakis(3-hydroxytetradecanoyl)-D-glucosaminyl-beta-D-1,6-glucosaminyl-alpha-phosphate 4-O'-phosphotransferase, EC 2.7.1.130
   ATP + Lipid A disaccharide <-> ADP + H+ + Lipid IV(A)  (cytosol)
   Genes: W911_RS10420

13. UDP-2,3-bis[(3R)-3-hydroxymyristoyl]-alpha-D-glucosamine 2,3-bis[(3R)-3-hydroxymyristoyl]-beta-D-glucosaminyl 1-phosphate phosphohydrolase, EC 3.6.1.54
   H2O + UDP-2,3-bis(3-hydroxytetradecanoyl)glucosamine -> 2 H+ + UMP + Lipid X  (cytosol)

14. D-glycero-beta-D-manno-heptose-7-phosphate aldose-ketose-isomerase, EC 5.3.1.28
   Sedoheptulose7-phosphate -> D-Glycero-D-manno-heptose7-phosphate  (cytosol)

15. ATP:D-glycero-beta-D-manno-heptose 7-phosphate 1-phosphotransferase, EC 2.7.1.167
   ATP + D-Glycero-D-manno-heptose7-phosphate -> ADP + H+ + D-Glycero-D-manno-heptose1-7-bisphosphate  (cytosol)

16. D-glycero-beta-D-manno-heptose 1,7-bisphosphate 7-phosphohydrolase, EC 3.1.3.82
   H2O + D-Glycero-D-manno-heptose1-7-bisphosphate -> Phosphate + D-Glycero-D-manno-heptose1-phosphate  (cytosol)

17. ATP:D-glycero-beta-D-manno-heptose 1-phosphate adenylyltransferase, EC 2.7.7.70
   ATP + D-Glycero-D-manno-heptose1-phosphate -> PPi + ADP-D-glycero-D-manno-heptose  (cytosol)

18. ADP-D-glycero-D-manno-heptose 6-epimerase, EC 5.1.3.20
   ADP-D-glycero-D-manno-heptose -> ADP-L-glycero-D-manno-heptose  (cytosol)

Genes: W911_RS10420, W911_RS10810, W911_RS10880, W911_RS13290, W911_RS15910, W911_RS05155, W911_RS13515, W911_RS10415, W911_RS13300